Fatty acid metabolism - Candidatus Thiodictyon syntrophicum
KEGG pathway tsy01212
Organism: Candidatus Thiodictyon syntrophicum (Prokaryotes > Bacteria > other Gammaproteobacteria > Thiodictyon)
Genes are placed on KEGG's reference pathway by orthology. The organism may not use every step.
Only part of this genome's gene assignments is listed here.
Class: Pathway map

Fatty acid biosynthesis, elongation (module M00083, complete in this genome)
(1) Acetyl-[acyl-carrier protein] + Malonyl-[acyl-carrier protein] => Acetoacetyl-[acp]. Acetyl-[acyl-carrier protein] + Malonyl-[acyl-carrier protein] <=> Acetoacetyl-[acp] + CO2 + Acyl-carrier protein (R04355, EC 2.3.1.179, 2.3.1.41). Catalysed by 3-oxoacyl-[acyl-carrier-protein] synthase I: THSYN_02985; 3-oxoacyl-[acyl-carrier-protein] synthase II: THSYN_16075.
(2) Acetoacetyl-[acp] => (3R)-3-Hydroxybutanoyl-[acyl-carrier protein]. (3R)-3-Hydroxybutanoyl-[acyl-carrier protein] + NADP+ <=> Acetoacetyl-[acp] + NADPH + H+ (R04533, EC 1.1.1.100). Catalysed by 3-oxoacyl-[acyl-carrier protein] reductase: THSYN_12480, fabG (THSYN_16085), THSYN_19515.
(3) (3R)-3-Hydroxybutanoyl-[acyl-carrier protein] => But-2-enoyl-[acyl-carrier protein]. (3R)-3-Hydroxybutanoyl-[acyl-carrier protein] <=> But-2-enoyl-[acyl-carrier protein] + H2O (R04428, EC 4.2.1.59, 4.2.1.-). Catalysed by 3-hydroxyacyl-[acyl-carrier protein] dehydratase / trans-2-decenoyl-[acyl-carrier protein] isomerase: THSYN_25740; 3-hydroxyacyl-[acyl-carrier-protein] dehydratase: THSYN_02995, THSYN_21835; 3-hydroxyacyl-thioester dehydratase, animal type: THSYN_31605.
(4) But-2-enoyl-[acyl-carrier protein] => Butyryl-[acp]. Butyryl-[acp] + NAD+ <=> But-2-enoyl-[acyl-carrier protein] + NADH + H+ (R04429, EC 1.3.1.9). Catalysed by enoyl-[acyl-carrier protein] reductase I: THSYN_06285, THSYN_13045, THSYN_30770. Alternatively: Butyryl-[acp] + NADP+ <=> But-2-enoyl-[acyl-carrier protein] + NADPH + H+ (R04430, EC 1.3.1.10). Catalysed by enoyl-[acyl-carrier protein] reductase I: THSYN_06285, THSYN_13045, THSYN_30770.
(5) Butyryl-[acp] + Malonyl-[acyl-carrier protein] => 3-Oxohexanoyl-[acp]. Butyryl-[acp] + Malonyl-[acyl-carrier protein] <=> 3-Oxohexanoyl-[acp] + CO2 + Acyl-carrier protein (R04952, EC 2.3.1.179, 2.3.1.41). Catalysed by 3-oxoacyl-[acyl-carrier-protein] synthase I: THSYN_02985; 3-oxoacyl-[acyl-carrier-protein] synthase II: THSYN_16075.
(6) 3-Oxohexanoyl-[acp] => (3R)-3-Hydroxyhexanoyl-[acyl-carrier protein]. (3R)-3-Hydroxyhexanoyl-[acyl-carrier protein] + NADP+ <=> 3-Oxohexanoyl-[acp] + NADPH + H+ (R04953, EC 1.1.1.100). Catalysed by 3-oxoacyl-[acyl-carrier protein] reductase: THSYN_12480, fabG, THSYN_19515.
(7) (3R)-3-Hydroxyhexanoyl-[acyl-carrier protein] => trans-Hex-2-enoyl-[acp]. (3R)-3-Hydroxyhexanoyl-[acyl-carrier protein] <=> trans-Hex-2-enoyl-[acp] + H2O (R04954, EC 4.2.1.59, 4.2.1.-). Catalysed by 3-hydroxyacyl-[acyl-carrier protein] dehydratase / trans-2-decenoyl-[acyl-carrier protein] isomerase: THSYN_25740; 3-hydroxyacyl-[acyl-carrier-protein] dehydratase: THSYN_02995, THSYN_21835; 3-hydroxyacyl-thioester dehydratase, animal type: THSYN_31605.
(8) trans-Hex-2-enoyl-[acp] => Hexanoyl-[acp]. Hexanoyl-[acp] + NAD+ <=> trans-Hex-2-enoyl-[acp] + NADH + H+ (R04955, EC 1.3.1.9). Catalysed by enoyl-[acyl-carrier protein] reductase I: THSYN_06285, THSYN_13045, THSYN_30770. Alternatively: Hexanoyl-[acp] + NADP+ <=> trans-Hex-2-enoyl-[acp] + NADPH + H+ (R04956, EC 1.3.1.10). Catalysed by enoyl-[acyl-carrier protein] reductase I: THSYN_06285, THSYN_13045, THSYN_30770.
(9) Hexanoyl-[acp] + Malonyl-[acyl-carrier protein] => 3-Oxooctanoyl-[acp]. Hexanoyl-[acp] + Malonyl-[acyl-carrier protein] <=> 3-Oxooctanoyl-[acp] + CO2 + Acyl-carrier protein (R04957, EC 2.3.1.179, 2.3.1.41). Catalysed by 3-oxoacyl-[acyl-carrier-protein] synthase I: THSYN_02985; 3-oxoacyl-[acyl-carrier-protein] synthase II: THSYN_16075.
(10) 3-Oxooctanoyl-[acp] => (3R)-3-Hydroxyoctanoyl-[acyl-carrier protein]. (3R)-3-Hydroxyoctanoyl-[acyl-carrier protein] + NADP+ <=> 3-Oxooctanoyl-[acp] + NADPH + H+ (R04536, EC 1.1.1.100). Catalysed by 3-oxoacyl-[acyl-carrier protein] reductase: THSYN_12480, fabG, THSYN_19515.
(11) (3R)-3-Hydroxyoctanoyl-[acyl-carrier protein] => trans-Oct-2-enoyl-[acp]. (3R)-3-Hydroxyoctanoyl-[acyl-carrier protein] <=> trans-Oct-2-enoyl-[acp] + H2O (R04537, EC 4.2.1.59, 4.2.1.-). Catalysed by 3-hydroxyacyl-[acyl-carrier protein] dehydratase / trans-2-decenoyl-[acyl-carrier protein] isomerase: THSYN_25740; 3-hydroxyacyl-[acyl-carrier-protein] dehydratase: THSYN_02995, THSYN_21835; 3-hydroxyacyl-thioester dehydratase, animal type: THSYN_31605.
(12) trans-Oct-2-enoyl-[acp] => Octanoyl-[acp]. Octanoyl-[acp] + NAD+ <=> trans-Oct-2-enoyl-[acp] + NADH + H+ (R04958, EC 1.3.1.9). Catalysed by enoyl-[acyl-carrier protein] reductase I: THSYN_06285, THSYN_13045, THSYN_30770. Alternatively: Octanoyl-[acp] + NADP+ <=> trans-Oct-2-enoyl-[acp] + NADPH + H+ (R04959, EC 1.3.1.10). Catalysed by enoyl-[acyl-carrier protein] reductase I: THSYN_06285, THSYN_13045, THSYN_30770.
(13) Octanoyl-[acp] + Malonyl-[acyl-carrier protein] => 3-Oxodecanoyl-[acp]. Octanoyl-[acp] + Malonyl-[acyl-carrier protein] <=> 3-Oxodecanoyl-[acp] + CO2 + Acyl-carrier protein (R04960, EC 2.3.1.179, 2.3.1.41). Catalysed by 3-oxoacyl-[acyl-carrier-protein] synthase I: THSYN_02985; 3-oxoacyl-[acyl-carrier-protein] synthase II: THSYN_16075.
(14) 3-Oxodecanoyl-[acp] => (3R)-3-Hydroxydecanoyl-[acyl-carrier protein]. (3R)-3-Hydroxydecanoyl-[acyl-carrier protein] + NADP+ <=> 3-Oxodecanoyl-[acp] + NADPH (R04534, EC 1.1.1.100). Catalysed by 3-oxoacyl-[acyl-carrier protein] reductase: THSYN_12480, fabG, THSYN_19515.
(15) (3R)-3-Hydroxydecanoyl-[acyl-carrier protein] => trans-Dec-2-enoyl-[acp]. (3R)-3-Hydroxydecanoyl-[acyl-carrier protein] <=> trans-Dec-2-enoyl-[acp] + H2O (R04535, EC 4.2.1.59, 4.2.1.-). Catalysed by 3-hydroxyacyl-[acyl-carrier protein] dehydratase / trans-2-decenoyl-[acyl-carrier protein] isomerase: THSYN_25740; 3-hydroxyacyl-[acyl-carrier-protein] dehydratase: THSYN_02995, THSYN_21835; 3-hydroxyacyl-thioester dehydratase, animal type: THSYN_31605.
(16) trans-Dec-2-enoyl-[acp] => Decanoyl-[acp]. Decanoyl-[acp] + NAD+ <=> trans-Dec-2-enoyl-[acp] + NADH + H+ (R04961, EC 1.3.1.9). Catalysed by enoyl-[acyl-carrier protein] reductase I: THSYN_06285, THSYN_13045, THSYN_30770. Alternatively: Decanoyl-[acp] + NADP+ <=> trans-Dec-2-enoyl-[acp] + NADPH + H+ (R04962, EC 1.3.1.10). Catalysed by enoyl-[acyl-carrier protein] reductase I: THSYN_06285, THSYN_13045, THSYN_30770.
(17) Decanoyl-[acp] + Malonyl-[acyl-carrier protein] => 3-Oxododecanoyl-[acp]. Decanoyl-[acp] + Malonyl-[acyl-carrier protein] <=> 3-Oxododecanoyl-[acp] + CO2 + Acyl-carrier protein (R04963, EC 2.3.1.179, 2.3.1.41). Catalysed by 3-oxoacyl-[acyl-carrier-protein] synthase I: THSYN_02985; 3-oxoacyl-[acyl-carrier-protein] synthase II: THSYN_16075.
(18) 3-Oxododecanoyl-[acp] => (3R)-3-Hydroxydodecanoyl-[acyl-carrier protein]. (3R)-3-Hydroxydodecanoyl-[acyl-carrier protein] + NADP+ <=> 3-Oxododecanoyl-[acp] + NADPH + H+ (R04964, EC 1.1.1.100). Catalysed by 3-oxoacyl-[acyl-carrier protein] reductase: THSYN_12480, fabG, THSYN_19515.
(19) (3R)-3-Hydroxydodecanoyl-[acyl-carrier protein] => trans-Dodec-2-enoyl-[acp]. (3R)-3-Hydroxydodecanoyl-[acyl-carrier protein] <=> trans-Dodec-2-enoyl-[acp] + H2O (R04965, EC 4.2.1.59, 4.2.1.-). Catalysed by 3-hydroxyacyl-[acyl-carrier protein] dehydratase / trans-2-decenoyl-[acyl-carrier protein] isomerase: THSYN_25740; 3-hydroxyacyl-[acyl-carrier-protein] dehydratase: THSYN_02995, THSYN_21835; 3-hydroxyacyl-thioester dehydratase, animal type: THSYN_31605.
(20) trans-Dodec-2-enoyl-[acp] => Dodecanoyl-[acyl-carrier protein]. Dodecanoyl-[acyl-carrier protein] + NAD+ <=> trans-Dodec-2-enoyl-[acp] + NADH + H+ (R04724, EC 1.3.1.9). Catalysed by enoyl-[acyl-carrier protein] reductase I: THSYN_06285, THSYN_13045, THSYN_30770. Alternatively: Dodecanoyl-[acyl-carrier protein] + NADP+ <=> trans-Dodec-2-enoyl-[acp] + NADPH + H+ (R04725, EC 1.3.1.10). Catalysed by enoyl-[acyl-carrier protein] reductase I: THSYN_06285, THSYN_13045, THSYN_30770.
(21) Dodecanoyl-[acyl-carrier protein] + Malonyl-[acyl-carrier protein] => 3-Oxotetradecanoyl-[acp]. Dodecanoyl-[acyl-carrier protein] + Malonyl-[acyl-carrier protein] <=> 3-Oxotetradecanoyl-[acp] + CO2 + Acyl-carrier protein (R04726, EC 2.3.1.179, 2.3.1.41). Catalysed by 3-oxoacyl-[acyl-carrier-protein] synthase I: THSYN_02985; 3-oxoacyl-[acyl-carrier-protein] synthase II: THSYN_16075.
(22) 3-Oxotetradecanoyl-[acp] => (3R)-3-Hydroxytetradecanoyl-[acyl-carrier protein]. (3R)-3-Hydroxytetradecanoyl-[acyl-carrier protein] + NADP+ <=> 3-Oxotetradecanoyl-[acp] + NADPH + H+ (R04566, EC 1.1.1.100). Catalysed by 3-oxoacyl-[acyl-carrier protein] reductase: THSYN_12480, fabG, THSYN_19515.
(23) (3R)-3-Hydroxytetradecanoyl-[acyl-carrier protein] => trans-Tetradec-2-enoyl-[acp]. (3R)-3-Hydroxytetradecanoyl-[acyl-carrier protein] <=> trans-Tetradec-2-enoyl-[acp] + H2O (R04568, EC 4.2.1.59, 4.2.1.-). Catalysed by 3-hydroxyacyl-[acyl-carrier protein] dehydratase / trans-2-decenoyl-[acyl-carrier protein] isomerase: THSYN_25740; 3-hydroxyacyl-[acyl-carrier-protein] dehydratase: THSYN_02995, THSYN_21835; 3-hydroxyacyl-thioester dehydratase, animal type: THSYN_31605.
(24) trans-Tetradec-2-enoyl-[acp] => Tetradecanoyl-[acp]. Tetradecanoyl-[acp] + NAD+ <=> trans-Tetradec-2-enoyl-[acp] + NADH + H+ (R04966, EC 1.3.1.9). Catalysed by enoyl-[acyl-carrier protein] reductase I: THSYN_06285, THSYN_13045, THSYN_30770. Alternatively: Tetradecanoyl-[acp] + NADP+ <=> trans-Tetradec-2-enoyl-[acp] + NADPH + H+ (R04967, EC 1.3.1.10). Catalysed by enoyl-[acyl-carrier protein] reductase I: THSYN_06285, THSYN_13045, THSYN_30770.
(25) Tetradecanoyl-[acp] + Malonyl-[acyl-carrier protein] => 3-Oxohexadecanoyl-[acp]. Tetradecanoyl-[acp] + Malonyl-[acyl-carrier protein] <=> 3-Oxohexadecanoyl-[acp] + CO2 + Acyl-carrier protein (R04968, EC 2.3.1.179, 2.3.1.41). Catalysed by 3-oxoacyl-[acyl-carrier-protein] synthase I: THSYN_02985; 3-oxoacyl-[acyl-carrier-protein] synthase II: THSYN_16075.
(26) 3-Oxohexadecanoyl-[acp] => (3R)-3-Hydroxypalmitoyl-[acyl-carrier protein]. (3R)-3-Hydroxypalmitoyl-[acyl-carrier protein] + NADP+ <=> 3-Oxohexadecanoyl-[acp] + NADPH + H+ (R04543, EC 1.1.1.100). Catalysed by 3-oxoacyl-[acyl-carrier protein] reductase: THSYN_12480, fabG, THSYN_19515.
(27) (3R)-3-Hydroxypalmitoyl-[acyl-carrier protein] => trans-Hexadec-2-enoyl-[acp]. (3R)-3-Hydroxypalmitoyl-[acyl-carrier protein] <=> trans-Hexadec-2-enoyl-[acp] + H2O (R04544, EC 4.2.1.59, 4.2.1.-). Catalysed by 3-hydroxyacyl-[acyl-carrier protein] dehydratase / trans-2-decenoyl-[acyl-carrier protein] isomerase: THSYN_25740; 3-hydroxyacyl-[acyl-carrier-protein] dehydratase: THSYN_02995, THSYN_21835; 3-hydroxyacyl-thioester dehydratase, animal type: THSYN_31605.
(28) trans-Hexadec-2-enoyl-[acp] => Hexadecanoyl-[acp]. Hexadecanoyl-[acp] + NAD+ <=> trans-Hexadec-2-enoyl-[acp] + NADH + H+ (R04969, EC 1.3.1.9). Catalysed by enoyl-[acyl-carrier protein] reductase I: THSYN_06285, THSYN_13045, THSYN_30770. Alternatively: Hexadecanoyl-[acp] + NADP+ <=> trans-Hexadec-2-enoyl-[acp] + NADPH + H+ (R04970, EC 1.3.1.10). Catalysed by enoyl-[acyl-carrier protein] reductase I: THSYN_06285, THSYN_13045, THSYN_30770.

Fatty acid biosynthesis, initiation (module M00082, complete in this genome)
(1) Acetyl-CoA => Malonyl-CoA. ATP + Acetyl-CoA + HCO3- <=> ADP + Orthophosphate + Malonyl-CoA (R00742, EC 6.4.1.2). Catalysed by acetyl-CoA carboxylase, biotin carboxylase subunit: THSYN_28630; acetyl-CoA carboxylase carboxyl transferase subunit alpha: THSYN_08485; acetyl-CoA carboxylase carboxyl transferase subunit beta: THSYN_10830; acetyl-CoA carboxylase biotin carboxyl carrier protein: THSYN_28625.
(2) Malonyl-CoA => Malonyl-[acyl-carrier protein]. Malonyl-CoA + Acyl-carrier protein <=> CoA + Malonyl-[acyl-carrier protein] (R01626, EC 2.3.1.39). Catalysed by [acyl-carrier-protein] S-malonyltransferase: THSYN_16090.
(3) From the substrate of step 1: Acetyl-CoA => Acetyl-[acyl-carrier protein]. Reaction R01624.
(4) Acetyl-[acyl-carrier protein] + Malonyl-[acyl-carrier protein] => Acetoacetyl-[acp]. Reaction R04355 (THSYN_02985, THSYN_16075), as in step 1 of module M00083.
* Alternative to steps 3-4: Acetyl-CoA + Malonyl-[acyl-carrier protein] => Acetoacetyl-[acp]. Acetyl-CoA + Malonyl-[acyl-carrier protein] <=> Acetoacetyl-[acp] + CoA + CO2 (R10707, EC 2.3.1.180). Catalysed by 3-oxoacyl-[acyl-carrier-protein] synthase III: THSYN_02905, THSYN_16095, THSYN_22950, THSYN_22960.

Further reactions
* 3-Oxohexanoyl-CoA <=> Butanoyl-CoA + Acetyl-CoA. Acetyl-CoA + Butanoyl-CoA <=> CoA + 3-Oxohexanoyl-CoA (R01177, EC 2.3.1.9). Catalysed by acetyl-CoA C-acetyltransferase: THSYN_06770.
* Acetoacetyl-CoA <=> Acetyl-CoA. 2 Acetyl-CoA <=> CoA + Acetoacetyl-CoA (R00238, EC 2.3.1.9). Catalysed by acetyl-CoA C-acetyltransferase: THSYN_06770.
* Hexadecanoic acid => Palmitoyl-CoA. ATP + Hexadecanoic acid + CoA <=> AMP + Palmitoyl-CoA + Diphosphate (R01280, EC 6.2.1.3). Catalysed by long-chain-fatty-acid---CoA ligase: THSYN_01850, THSYN_21765.
* Hexadecanoyl-[acp] => 3-Oxostearoyl-[acp]. Hexadecanoyl-[acp] + Malonyl-[acyl-carrier protein] <=> 3-Oxostearoyl-[acp] + Acyl-carrier protein + CO2 (R07762, EC 2.3.1.179, 2.3.1.41). Catalysed by 3-oxoacyl-[acyl-carrier-protein] synthase I: THSYN_02985; 3-oxoacyl-[acyl-carrier-protein] synthase II: THSYN_16075.
* 3-Oxostearoyl-[acp] => (3R)-3-Hydroxyoctadecanoyl-[acyl-carrier protein]. 3-Oxostearoyl-[acp] + NADPH + H+ <=> (3R)-3-Hydroxyoctadecanoyl-[acyl-carrier protein] + NADP+ (R07763, EC 1.1.1.100). Catalysed by 3-oxoacyl-[acyl-carrier protein] reductase: THSYN_12480, fabG, THSYN_19515.
* (3R)-3-Hydroxyoctadecanoyl-[acyl-carrier protein] => (2E)-Octadecenoyl-[acp]. (3R)-3-Hydroxyoctadecanoyl-[acyl-carrier protein] <=> (2E)-Octadecenoyl-[acp] + H2O (R07764, EC 2.3.1.-, 4.2.1.-). Catalysed by 3-hydroxyacyl-[acyl-carrier-protein] dehydratase: THSYN_02995, THSYN_21835.
* (2E)-Octadecenoyl-[acp] => Octadecanoyl-[acyl-carrier protein]. (2E)-Octadecenoyl-[acp] + NADH + H+ <=> Octadecanoyl-[acyl-carrier protein] + NAD+ (R07765, EC 1.3.1.9). Catalysed by enoyl-[acyl-carrier protein] reductase I: THSYN_06285, THSYN_13045, THSYN_30770.
* Links Stearoyl-CoA and Oleoyl-CoA. Stearoyl-CoA + 2 Ferrocytochrome b5 + Oxygen + 2 H+ <=> Oleoyl-CoA + 2 Ferricytochrome b5 + 2 H2O (R02222, EC 1.14.19.1). Catalysed by stearoyl-CoA desaturase (Delta-9 desaturase): THSYN_22305.

Modules complete in this genome
* beta-Oxidation, acyl-CoA synthesis (M00086)
* Fatty acid biosynthesis, initiation (M00082)
* Fatty acid biosynthesis, elongation (M00083)
